Propanoate metabolism in Methylotuvimicrobium alcaliphilum
Subsystem of Methylomicrobium (SergioBordel/ModelsMethanotrophs), a genome-scale metabolic model of Methylotuvimicrobium alcaliphilum. It holds 7 reactions and 3 genes.
The model file names no subsystems; reactions are grouped by the subsystem or pathway that their identifiers have in BiGG, VMH, KEGG or MetaCyc, so a group may be only a fragment of its pathway.

- NADP + CoA + 3-Oxopropanoate ⇌ NADPH + H+ + Malonyl-CoA in the cytosol_0. 3 oxopropanoate NADP plus oxidoreductase CoA malonylating (EC 1.2.1.-, 1.2.1.18, 1.2.1.75), no gene assigned.
- ATP + Propionate ⇌ ADP + Propionyl phosphate in the cytosol_0. ATP propanoate phosphotransferase (EC 2.7.2.1, 2.7.2.15), encoded by 6666666.308629.peg.3008 or 6666666.308629.peg.3008 or 6666666.308629.peg.3008.
- Phosphate + Propionyl-CoA ⇌ CoA + Propionyl phosphate in the cytosol_0. propanoyl CoA phosphate propanoyltransferase (EC 2.3.1.-, 2.3.1.222, 2.3.1.8), no gene assigned.
- CoA + Propionyladenylate → AMP + H+ + Propionyl-CoA in the cytosol_0. Propionyladenylate CoA propionyltransferase (EC 6.2.1.1, 6.2.1.17), encoded by 6666666.308629.peg.3023 or 6666666.308629.peg.3023.
- Pyruvate + D-methylmalonyl-CoA ⇌ Oxaloacetate + Propionyl-CoA in the cytosol_0. (S)-2-Methyl-3-oxopropanoyl-CoA:pyruvate carboxyltransferase (EC 2.1.3.1), encoded by 6666666.308629.peg.4157.
- Acetyl-CoA + Oxaloacetate → Pyruvate + Malonyl-CoA in the cytosol_0. Malonyl CoA pyruvate carboxytransferase (EC 2.1.3.1), encoded by 6666666.308629.peg.4157.
- ATP + CoA + Propionate ⇌ ADP + Phosphate + Propionyl-CoA in the cytosol_0. Propanoate:CoA ligase (ADP-forming) (EC 6.2.1.13), encoded by 6666666.308629.peg.3023 or 6666666.308629.peg.3023.